TCA cycle VII (acetate-producers) in Streptococcus sp. C150
Subsystem of Generated by homology with MetaCyc database (JunGeng/Microbiota-D3), a genome-scale metabolic model of Streptococcus sp. C150. It holds 3 reactions and 2 genes.

1. citrate synthase (CITSYN-RXN), EC 2.3.3.16, 2.3.3.1
   acetyl-CoA + oxaloacetate + H2O => citrate + CoA + H+  (system)
   Genes: WP_008534297.1

2. citrate hydro-lyase;citrate dehydratase;citrate hydro-lyase (cis-aconitate-forming);aconitase;aconitate hydratase;Cytoplasmic aconitate hydratase (ACONITATEDEHYDR-RXN)
   citrate <=> cis-aconitate + H2O  (system)
   Genes: WP_008534296.1

3. D-threo-isocitrate hydro-lyase (cis-aconitate-forming);aconitate hydratase;aconitase (ACONITATEHYDR-RXN)
   cis-aconitate + H2O <=> D-threo-isocitrate  (system)
   Genes: WP_008534296.1

Genes: WP_008534297.1, WP_008534296.1